Cardiolipin Biosynthesis CL(10:0/a-13:0/18:2(9Z,11Z)/i-20:0) (SMP0179281)

Organism: Homo sapiens
Category: Metabolic

Description
Cardiolipin (CL) is an important component of the inner mitochondrial membrane where it constitutes about 20% of the total lipid composition. It is essential for the optimal function of numerous enzymes that are involved in mitochondrial energy metabolism (Wikipedia). Cardiolipin biosynthesis occurs mainly in the mitochondria, but there also exists an alternative synthesis route for CDP-diacylglycerol that takes place in the endoplasmic reticulum. This second route may supplement this pathway. All membrane-localized enzymes are coloured dark green in the image. First, dihydroxyacetone phosphate (or glycerone phosphate) from glycolysis is used by the cytosolic enzyme glycerol-3-phosphate dehydrogenase [NAD(+)] to synthesize sn-glycerol 3-phosphate. Second, the mitochondrial outer membrane enzyme glycerol-3-phosphate acyltransferase esterifies an acyl-group to the sn-1 position of sn-glycerol 3-phosphate to form 1-acyl-sn-glycerol 3-phosphate (lysophosphatidic acid or LPA). Third, the enzyme 1-acyl-sn-glycerol-3-phosphate acyltransferase converts LPA into phosphatidic acid (PA or 1,2-diacyl-sn-glycerol 3-phosphate) by esterifying an acyl-group to the sn-2 position of the glycerol backbone. PA is then transferred to the inner mitochondrial membrane to continue cardiolipin synthesis. Fourth, magnesium-dependent phosphatidate cytidylyltransferase catalyzes the conversion of PA into CDP-diacylglycerol. Fifth, CDP-diacylglycerol--glycerol-3-phosphate 3-phosphatidyltransferase synthesizes phosphatidylglycerophosphate (PGP). Sixth, phosphatidylglycerophosphatase and protein-tyrosine phosphatase dephosphorylates PGP to form phosphatidylglycerol (PG). Last, cardiolipin synthase catalyzes the synthesis of cardiolipin by transferring a phosphatidyl group from a second CDP-diacylglycerol to PG. It requires a divalent metal cation cofactor.

Proteins
Glycerol-3-phosphate dehydrogenase [NAD(+)], cytoplasmic (GPD1, P21695); 1-Acyl-sn-glycerol-3-phosphate acyltransferase epsilon (AGPAT5, Q9NUQ2); Phosphatidate cytidylyltransferase 2 (CDS2, O95674); CDP-diacylglycerol--glycerol-3-phosphate 3-phosphatidyltransferase, mitochondrial (PGS1, Q32NB8); Phosphatidylglycerophosphatase and protein-tyrosine phosphatase 1 (PTPMT1, Q8WUK0); Cardiolipin synthase (CRLS1, Q9UJA2); Glycerol-3-phosphate acyltransferase

Genes in the diagram
GPAM

Metabolites
Anteisotridecanoyl-CoA; CDP-DG(18:2(9Z,11Z)/i-20:0); Coenzyme A; Cytidine monophosphate; Cytidine triphosphate; Decanoyl-CoA; Dihydroxyacetone phosphate; Glycerol 3-phosphate; Hydrogen Ion; LysoPA(10:0/0:0); NAD; NADH; PA(10:0/a-13:0); PG(16:0/16:0); Phosphate; Pyrophosphate; Water

Reactions among these elements
1. Dihydroxyacetone phosphate + NADH => Glycerol 3-phosphate + NAD; enzyme: Glycerol-3-phosphate dehydrogenase [NAD(+)], cytoplasmic (GPD1)
2. Decanoyl-CoA + Glycerol 3-phosphate => Coenzyme A + LysoPA(10:0/0:0); enzyme: Glycerol-3-phosphate acyltransferase (GPAM), glycerol-3-phosphate acyltransferase
3. LysoPA(10:0/0:0) + Anteisotridecanoyl-CoA => Coenzyme A + PA(10:0/a-13:0); enzyme: 1-Acyl-sn-glycerol-3-phosphate acyltransferase epsilon

References
PMID 16678169, PMID 21173190, PMID 22409430, PMID 18238778, PMID 24549054, PMID 7772607, PMID 14702039, PMID 17974005